MegaModel for ASV00007 from 2 GCFs (ModelSEED/ProjectNotebooks): Histidine metabolism
Organism: Akkermansia muciniphila ATCC BAA-835
11 reactions and 11 genes.
The model file names no subsystems; reactions are grouped by the subsystem or pathway that their identifiers have in BiGG, VMH, KEGG or MetaCyc, so a group may be only a fragment of its pathway.

1. histidinol-phosphatase, EC 3.1.3.15
   L-Histidinol phosphate + H2O → L-Histidinol + phosphate  (cytosol)
   Genes: 349741.6.1617_11.peg
   MetaNetX MNXR2969

2. L-histidinol:NAD+ oxidoreductase
   L-Histidinol + NAD+ ⇌ L-Histidinal + H+ + NADH  (cytosol)
   Genes: 349741.23.peg.2030
   MetaNetX MNXR58251

3. L-histidinal:NAD+ oxidoreductase
   H2O + L-Histidinal + NAD+ → 2 H+ + L-histidine + NADH  (cytosol)
   Genes: 349741.23.peg.2030
   MetaNetX MNXR59227

4. iad[c] amidohydrolase, EC 3.5.1.4
   Indole-3-acetamide + H2O → indole-3-acetate + Ammonium  (cytosol)
   Genes: 349741.23.peg.2520
   MetaNetX MNXR81679

5. Phosphoribosylpyrophosphate Synthetase, EC 2.7.6.1
   ATP + alpha-D-Ribose 5-phosphate ⇌ AMP + H+ + 5-Phospho-alpha-D-ribose 1-diphosphate  (cytosol)
   Genes: 349741.23.peg.1736
   MetaNetX MNXR103215

6. ATP phosphoribosyltransferase, EC 2.4.2.17
   ATP + 5-Phospho-alpha-D-ribose 1-diphosphate → 1-(5-Phosphoribosyl)-ATP + Diphosphate  (cytosol)
   Genes: 349741.23.peg.1309
   MetaNetX MNXR68424

7. phosphoribosyl-ATP pyrophosphatase, EC 3.6.1.31
   H2O + 1-(5-Phosphoribosyl)-ATP → H+ + Diphosphate + 1-(5-Phosphoribosyl)-AMP  (cytosol)
   Genes: 349741.23.peg.712
   MetaNetX MNXR4426

8. phosphoribosyl-AMP cyclohydrolase, EC 3.5.4.19
   1-(5-Phosphoribosyl)-AMP + H2O → 1-(5-Phosphoribosyl)-5-[(5-phosphoribosylamino)methylideneamino]imidazole-4-carboxamide  (cytosol)
   Genes: 349741.6.692_5.peg
   MetaNetX MNXR4424

9. 1-(5-phosphoribosyl)-5-[(5-phosphoribosylamino)methylideneamino)imidazole-4-carboxamide isomerase, EC 5.3.1.16
   1-(5-Phosphoribosyl)-5-[(5-phosphoribosylamino)methylideneamino]imidazole-4-carboxamide ⇌ 5-[(5-phospho-1-deoxyribulos-1-ylamino)methylideneamino]-1-(5-phosphoribosyl)imidazole-4-carboxamide  (cytosol)
   Genes: 349741.6.1655_6.peg
   MetaNetX MNXR4439

10. Imidazole-glycerol-3-phosphate synthase, EC 2.4.2.-
   5-[(5-phospho-1-deoxyribulos-1-ylamino)methylideneamino]-1-(5-phosphoribosyl)imidazole-4-carboxamide + L-glutamine → D-erythro-1-(Imidazol-4-yl)glycerol 3-phosphate + 5-Amino-1-(5-Phospho-D-ribosyl)imidazole-4-carboxamide + L-glutamate + H+  (cytosol)
   Genes: 349741.23.peg.1741 or 349741.23.peg.869
   MetaNetX MNXR31741

11. imidazoleglycerol-phosphate dehydratase, EC 4.2.1.19
   D-erythro-1-(Imidazol-4-yl)glycerol 3-phosphate → H2O + 3-(Imidazol-4-yl)-2-oxopropyl phosphate  (cytosol)
   Genes: 349741.6.1673_8.peg
   MetaNetX MNXR3090